Pyruvate metabolism in Pseudomonas putida (strain F1 / ATCC 700007)
Subsystem of Path2Models BMID000000140435, a genome-scale metabolic model of Pseudomonas putida (strain F1 / ATCC 700007). It holds 44 reactions and 111 genes.
The model assigns no subsystems; reactions are grouped by the KEGG pathway of their KEGG reaction, so a group may be only a fragment of its pathway. Arrows are two-way because the pipeline did not curate directions.

reaction | equation | compartment | EC | gene rule | PMID
Acetyl-CoA:acetyl-CoA C-acetyltransferase | CoA + acetoacetyl-CoA(4-) ⇌ 2 acetyl-CoA(4-) | intracellular | 2.3.1.16, 2.3.1.9 | Pput_0621 or Pput_2009 or Pput_3523 or Pput_3690 or Pput_4498 | -
acetyl-CoA:enzyme N6-(dihydrolipoyl)lysine S-acetyltransferase | dihydrolipoylprotein + acetyl-CoA(4-) ⇌ CoA + [Dihydrolipoyllysine-residue acetyltransferase] S-acetyldihydrolipoyllysine | intracellular | 2.3.1.12 | Pput_0363 or Pput_0592 or Pput_0364 or Pput_0593 or Pput_0594 or Pput_1450 or Pput_1667 or Pput_5274 | -
R03270 | H(+) + [Dihydrolipoyllysine-residue acetyltransferase] S-acetyldihydrolipoyllysine + Thiamine diphosphate ⇌ 2-Hydroxyethyl-ThPP + Enzyme N6-(lipoyl)lysine | intracellular | 1.2.4.1 | Pput_0364 or Pput_0593 or Pput_0594 or Pput_0363 or Pput_0592 or Pput_1450 or Pput_1667 or Pput_5274 | -
pyruvate:thiamin diphosphate acetaldehydetransferase (decarboxylating) | H(+) + H(+) + pyruvate + Thiamine diphosphate ⇌ CO(2) + 2-Hydroxyethyl-ThPP | intracellular | 1.2.4.1, 2.2.1.6, 4.1.1.1 | Pput_0364 or Pput_0593 or Pput_0594 or Pput_1191 or Pput_1484 or Pput_2393 or Pput_4329 or Pput_4543 or Pput_4544 or Pput_0363 or Pput_0592 or Pput_1450 or Pput_1667 or Pput_5274 or MetaCyc_GI26_371_MONOMER or MetaCyc_GI26_609_MONOMER | -
ATP:oxaloacetate carboxy-lyase (transphosphorylating;phosphoenolpyruvate-forming) | CO(2) + ADP + phosphoenolpyruvate ⇌ ATP + oxaloacetate | intracellular | 4.1.1.49 | Pput_0268 or Pput_4217 or MetaCyc_GI26_273_MONOMER | -
(S)-malate:NAD+ oxidoreductase | H(+) + NADH(2-) + oxaloacetate ⇌ NAD(+) + (S)-malate | intracellular | 1.1.1.299, 1.1.1.37, 1.1.1.38 | Pput_0687 | -
(S)-malate hydro-lyase (fumarate-forming) | H2O + fumarate(2-) ⇌ (S)-malate | intracellular | 4.2.1.2 | Pput_0936 or Pput_0984 or Pput_3959 or MetaCyc_GI26_1012_MONOMER or MetaCyc_GI26_4038_MONOMER | -
(S)-Malate:NADP+ oxidoreductase(oxaloacetate-decarboxylating) | CO(2) + pyruvate + NADPH ⇌ NADP(+) + (S)-malate | intracellular | 1.1.1.38, 1.1.1.39, 1.1.1.40, 4.1.1.3 | Pput_4958 or MetaCyc_GI26_712_MONOMER or MetaCyc_GI26_2229_MONOMER or MetaCyc_GI26_2902_MONOMER or MetaCyc_GI26_5051_MONOMER | -
(S)-Malate:(acceptor) oxidoreductase | H(+) + FAD + (S)-malate ⇌ H(+) + FADH2 + oxaloacetate | intracellular | 1.1.5.4, 1.1.99.16 | Pput_0779 or Pput_1279 or Pput_2767 | -
Pyruvate:carbon-dioxide ligase (ADP-forming) | pyruvate + ATP + bicarbonate ⇌ H(+) + oxaloacetate + ADP + phosphate | intracellular | 6.4.1.1 | Pput_5255 or Pput_5256 | -
phosphate:oxaloacetate carboxy-lyase (adding phosphate;phosphoenolpyruvate-forming) | H(+) + oxaloacetate + phosphate ⇌ CO(2) + H2O + phosphoenolpyruvate | intracellular | 4.1.1.31 | Pput_4217 or Pput_0268 | -
pyruvate:ubiquinone oxidoreductase | H2O + pyruvate + Ubiquinone ⇌ CO(2) + acetate + Ubiquinol | intracellular | 1.2.5.1 | Pput_2436 | -
Acetaldehyde:NAD+ oxidoreductase | H2O + acetaldehyde + NAD(+) ⇌ 2 H(+) + NADH(2-) + acetate | intracellular | 1.17.1.4, 1.2.1.18, 1.2.1.19, 1.2.1.21, 1.2.1.22, 1.2.1.24, 1.2.1.28, 1.2.1.3, 1.2.1.31, 1.2.1.32, 1.2.1.36, 1.2.1.39, 1.2.1.41, 1.2.1.46, 1.2.1.47, 1.2.1.48, 1.2.1.5, 1.2.1.69, 1.2.1.8, 1.5.1.12 | Pput_0584 or Pput_3058 or Pput_3083 or Pput_5168 or MetaCyc_GI26_599_MONOMER or MetaCyc_GI26_724_MONOMER or MetaCyc_GI26_768_MONOMER or MetaCyc_GI26_1321_MONOMER or MetaCyc_GI26_2091_MONOMER or MetaCyc_GI26_2132_MONOMER or MetaCyc_GI26_2369_MONOMER or MetaCyc_GI26_2449_MONOMER or MetaCyc_GI26_2537_MONOMER or MetaCyc_GI26_2611_MONOMER or MetaCyc_GI26_2952_MONOMER or MetaCyc_GI26_3106_MONOMER or MetaCyc_GI26_3131_MONOMER or MetaCyc_GI26_3149_MONOMER or MetaCyc_GI26_3175_MONOMER or MetaCyc_GI26_3179_MONOMER or MetaCyc_GI26_5087_MONOMER or MetaCyc_GI26_5261_MONOMER or MetaCyc_GI26_5281_MONOMER | -
Acetyl-CoA hydrolase | H2O + acetyl-CoA(4-) ⇌ H(+) + CoA + acetate | intracellular | 3.1.2.1 | Pput_0172 or MetaCyc_GI26_172_MONOMER | -
ATP:acetate adenylyltransferase | H(+) + acetate + ATP ⇌ diphosphate(3-) + acetyl AMP | intracellular | 6.2.1.1 | Pput_1428 or Pput_3525 or Pput_4567 | -
acetyl adenylate:CoA acetyltransferase | H(+) + AMP + acetyl-CoA(4-) ⇌ CoA + acetyl AMP | intracellular | 6.2.1.1 | Pput_1428 or Pput_3525 or Pput_4567 | -
Acetaldehyde:NADP+ oxidoreductase | H2O + NADP(+) + acetaldehyde ⇌ 2 H(+) + acetate + NADPH | intracellular | 1.2.1.3, 1.2.1.4, 1.2.1.5 | Pput_0584 or Pput_3058 or Pput_3083 or Pput_5168 | -
Acetate:CoA ligase (ADP-forming) | CoA + acetate + ATP ⇌ acetyl-CoA(4-) + ADP + phosphate | intracellular | 6.2.1.13 | Pput_1428 or Pput_3525 or Pput_4567 or MetaCyc_GI26_4655_MONOMER | -
acetyl-CoA:3-methyl-2-oxobutanoate C-acetyltransferase (thioester-hydrolysing, carboxymethyl-forming) | H2O + acetyl-CoA(4-) + 3-methyl-2-oxobutanoate ⇌ H(+) + CoA + (2S)-2-isopropylmalate(2-) | intracellular | 2.3.3.13, 4.1.3.12 | Pput_1065 or MetaCyc_GI26_1093_MONOMER | -
acetaldehyde:NAD+ oxidoreductase (CoA-acetylating) | H(+) + NADH(2-) + acetyl-CoA(4-) ⇌ CoA + acetaldehyde + NAD(+) | intracellular | 1.2.1.10 | Pput_2874 or Pput_2889 or MetaCyc_GI26_599_MONOMER or MetaCyc_GI26_724_MONOMER or MetaCyc_GI26_768_MONOMER or MetaCyc_GI26_1321_MONOMER or MetaCyc_GI26_2091_MONOMER or MetaCyc_GI26_2132_MONOMER or MetaCyc_GI26_2369_MONOMER or MetaCyc_GI26_2449_MONOMER or MetaCyc_GI26_2537_MONOMER or MetaCyc_GI26_2611_MONOMER or MetaCyc_GI26_2952_MONOMER or MetaCyc_GI26_3106_MONOMER or MetaCyc_GI26_3131_MONOMER or MetaCyc_GI26_3149_MONOMER or MetaCyc_GI26_3175_MONOMER or MetaCyc_GI26_3179_MONOMER or MetaCyc_GI26_5087_MONOMER or MetaCyc_GI26_5261_MONOMER or MetaCyc_GI26_5281_MONOMER or MetaCyc_GI26_2922_MONOMER or MetaCyc_GI26_2937_MONOMER | -
enzyme N6-(dihydrolipoyl)lysine:NAD+ oxidoreductase | H(+) + NADH(2-) + Enzyme N6-(lipoyl)lysine ⇌ dihydrolipoylprotein + NAD(+) | intracellular | 1.8.1.4 | Pput_1450 or Pput_1667 or Pput_5274 or Pput_1665 or Pput_1666 or Pput_1451 or Pput_1452 or Pput_1453 or Pput_0363 or Pput_0364 or Pput_0592 or Pput_0593 or Pput_0594 | -
(R)-Lactate:NAD+ oxidoreductase | H(+) + NADH(2-) + pyruvate ⇌ (R)-lactate + NAD(+) | intracellular | 1.1.1.28 | Pput_4068 or MetaCyc_GI26_4151_MONOMER | -
(R)-S-Lactoylglutathione hydrolase | H(+) + (R)-lactate + glutathione ⇌ (R)-S-lactoylglutathionate(1-) + H2O | intracellular | 3.1.2.6 | Pput_1721 or MetaCyc_GI26_1766_MONOMER | -
(R)-S-Lactoylglutathione methylglyoxal-lyase (isomerizing) | methylglyoxal + glutathione ⇌ (R)-S-lactoylglutathionate(1-) | intracellular | 4.4.1.5 | Pput_1997 or MetaCyc_GI26_2045_MONOMER | -
(R)-Lactaldehyde:NAD+ 2-oxidoreductase | H2O + NAD(+) + (R)-lactaldehyde ⇌ 2 H(+) + NADH(2-) + (R)-lactate | intracellular | 1.2.1.21, 1.2.1.23 | - | -
(S)-malate:NAD+ oxidoreductase (decarboxylating) | NAD(+) + (S)-malate ⇌ NADH(2-) + CO(2) + pyruvate | intracellular | 1.1.1.38, 1.1.1.39, 1.1.1.40, 4.1.1.3 | Pput_4958 or MetaCyc_GI26_712_MONOMER or MetaCyc_GI26_2229_MONOMER or MetaCyc_GI26_2902_MONOMER | -
pyruvate:ferredoxin 2-oxidoreductase (CoA-acetylating) | H(+) + CO(2) + reduced ferredoxin + acetyl-CoA(4-) ⇌ CoA + oxidized ferredoxin + pyruvate | intracellular | 1.2.7.-, 1.2.7.1 | Pput_0363 or Pput_0364 or Pput_0592 or Pput_0593 or Pput_0594 or Pput_1450 or Pput_1667 or Pput_5274 | -
ATP:pyruvate 2-O-phosphotransferase | pyruvate + ATP ⇌ H(+) + ADP + phosphoenolpyruvate | intracellular | 2.7.1.40 | Pput_1568 or Pput_1849 or Pput_4362 or Pput_0879 or Pput_3658 or MetaCyc_GI26_1612_MONOMER or MetaCyc_GI26_1896_MONOMER or MetaCyc_GI26_4446_MONOMER | -
ATP:pyruvate,water phosphotransferase | H2O + pyruvate + ATP ⇌ 2 H(+) + AMP + phosphoenolpyruvate + phosphate | intracellular | 2.7.9.2 | Pput_3658 or Pput_1568 or Pput_1849 or Pput_4362 or MetaCyc_GI26_3720_MONOMER | -
NTP:pyruvate O2-phosphotransferase | pyruvate + ribonucleoside triphosphate ⇌ ribonucleoside diphosphate + phosphoenolpyruvate | intracellular | 2.7.1.40 | Pput_1568 or Pput_1849 or Pput_4362 or Pput_3658 | -
GTP:oxaloacetate carboxy-lyase (adding GTP;phosphoenolpyruvate-forming) | H(+) + oxaloacetate + GTP ⇌ CO(2) + GDP(2-) + phosphoenolpyruvate | intracellular | 4.1.1.32 | Pput_0268 or Pput_4217 | -
ITP:oxaloacetate carboxy-lyase (adding ITP; phosphoenolpyruvate-forming) | H(+) + CO(2) + phosphoenolpyruvate + IDP ⇌ ITP(3-) + oxaloacetate | intracellular | 4.1.1.32, 4.1.1.49 | Pput_0268 or Pput_4217 | -
(S)-Lactate:oxaloacetate oxidoreductase | pyruvate + (S)-malate ⇌ (S)-lactate + oxaloacetate | intracellular | 1.1.99.7 | Pput_4602 | -
(S)-Lactate:ferricytochrome-c 2-oxidoreductase | 2 H(+) + pyruvate + 2 ferrocytochrome c ⇌ (S)-lactate + 2 ferricytochrome c | intracellular | 1.1.2.3 | Pput_4602 | -
(S)-Lactate:NAD+ oxidoreductase | H(+) + NADH(2-) + pyruvate ⇌ (S)-lactate + NAD(+) | intracellular | 1.1.1.27 | Pput_4602 or MetaCyc_GI26_2229_MONOMER or MetaCyc_GI26_2902_MONOMER | -
(S)-lactaldehyde:NAD+ oxidoreductase | H2O + (S)-lactaldehyde + NAD(+) ⇌ 2 H(+) + NADH(2-) + (S)-lactate | intracellular | 1.2.1.-, 1.2.1.21, 1.2.1.22 | - | -
oxaloacetate carboxy-lyase (pyruvate-forming) | H(+) + oxaloacetate ⇌ CO(2) + pyruvate | intracellular | 1.1.1.38, 1.1.1.40, 4.1.1.-, 4.1.1.3 | Pput_5255 or Pput_5256 or MetaCyc_GI26_5347_MONOMER | -
Acetyl-CoA:formate C-acetyltransferase | CoA + pyruvate ⇌ acetyl-CoA(4-) + formate | intracellular | 1.97.1.4, 2.3.1.54 | Pput_0363 or Pput_0364 or Pput_0592 or Pput_0593 or Pput_0594 or Pput_1450 or Pput_1667 or Pput_5274 | -
acetyl-CoA:phosphate acetyltransferase | CoA + acetyl phosphate(2-) ⇌ acetyl-CoA(4-) + phosphate | intracellular | 2.3.1.8 | Pput_0799 or MetaCyc_GI26_826_MONOMER | -
acetyl-CoA:glyoxylate C-acetyltransferase (thioester-hydrolysing, carboxymethyl-forming) | H2O + acetyl-CoA(4-) + glyoxylate ⇌ H(+) + CoA + (S)-malate | intracellular | 2.3.3.9, 4.1.3.2 | Pput_0382 or MetaCyc_GI26_389_MONOMER | -
(S)-malate:NADP+ oxidoreductase | H(+) + oxaloacetate + NADPH ⇌ NADP(+) + (S)-malate | intracellular | 1.1.1.299, 1.1.1.82 | Pput_0687 or MetaCyc_GI26_712_MONOMER or MetaCyc_GI26_2229_MONOMER or MetaCyc_GI26_2902_MONOMER | -
Acetyl-CoA:carbon-dioxide ligase (ADP-forming) | H(+) + malonyl-CoA(5-) + ADP + phosphate ⇌ acetyl-CoA(4-) + ATP + bicarbonate | intracellular | 6.4.1.2 | Pput_0597 or Pput_0598 or Pput_3765 or Pput_4170 | -
ATP:acetate phosphotransferase | acetyl phosphate(2-) + ADP ⇌ acetate + ATP | intracellular | 2.7.2.1, 2.7.2.15 | MetaCyc_GI26_4347_MONOMER | -
Succinate:ubiquinone oxidoreductase | succinate(2-) + Ubiquinone ⇌ Ubiquinol + fumarate(2-) | intracellular | 1.3.5.1 | Pput_1661 or Pput_1662 or Pput_1663 or Pput_1664 | -